Pathway: Nitrogen cycle - Pistricoccus aurantiacus
KEGG pathway paur01310
Organism: Pistricoccus aurantiacus (Prokaryotes > Bacteria > other Gammaproteobacteria > Pistricoccus)
Genes are placed on KEGG's reference pathway by orthology. The organism may not use every step.
Class: Pathway map

Denitrification, nitrate => nitrogen (module M00529, complete in this genome):
1) Nitrate => Nitrite. Nitrite + Acceptor + H2O <=> Nitrate + Reduced acceptor (R00798, EC 1.7.99.-). Catalysed by nitrate reductase / nitrite oxidoreductase, alpha subunit: FGL86_16560; nitrate reductase / nitrite oxidoreductase, beta subunit: narH (FGL86_16555); nitrate reductase gamma subunit: narI (FGL86_16545).
2) Nitrite => Nitric oxide. Nitric oxide + H2O + Ferricytochrome c <=> Nitrite + Ferrocytochrome c + H+ (R00783, EC 1.7.2.1). Catalysed by nitrite reductase (NO-forming) / hydroxylamine reductase: FGL86_16685. Alternatively: Nitric oxide + H2O + Oxidized azurin <=> Nitrite + Reduced azurin + H+ (R00785, EC 1.7.2.1). Catalysed by nitrite reductase (NO-forming) / hydroxylamine reductase: FGL86_16685.
3) Nitric oxide => Nitrous oxide. 2 Nitric oxide + 2 Ferrocytochrome c + 2 H+ <=> Nitrous oxide + 2 Ferricytochrome c + H2O (R00294, EC 1.7.2.5). Catalysed by nitric oxide reductase subunit C: FGL86_09360; nitric oxide reductase subunit B: FGL86_09365.
4) Nitrous oxide => Nitrogen. Nitrogen + 2 Ferricytochrome c + H2O <=> Nitrous oxide + 2 Ferrocytochrome c + 2 H+ (R02804, EC 1.7.2.4). Catalysed by nitrous-oxide reductase: FGL86_09345.

Further reactions:
* Nitrate => Nitrite. Nitrate + Hydroquinone <=> Nitrite + Quinone + H2O (R09497, EC 1.7.5.1). Catalysed by nitrate reductase / nitrite oxidoreductase, alpha subunit: FGL86_16560; nitrate reductase / nitrite oxidoreductase, beta subunit: narH; nitrate reductase gamma subunit: narI.

Modules complete in this genome:
* Denitrification, nitrate => nitrogen (M00529)
